AGORA 1.03 Bifidobacterium longum longum JDM301: Glycolysis/gluconeogenesis
Organism: Bifidobacterium longum longum JDM301
19 reactions and 19 genes.

1. alcohol dehydrogenase (ethanol), EC 1.1.1.1, 1.1.1.71
   ethanol + NAD+ <-> acetaldehyde + H+ + NADH  (cytosol)
   Genes: 759350.9.peg.1810

2. Aldehyde Dehydrogenase (Acetaldehyde, NAD), EC 1.2.1.3, 1.2.1.5
   acetaldehyde + H2O + NAD+ -> acetate + 2 H+ + NADH  (cytosol)
   Genes: 759350.9.peg.588

3. Enolase, EC 4.2.1.11
   D-Glycerate 2-phosphate <-> H2O + Phosphoenolpyruvate  (cytosol)
   Genes: 759350.9.peg.709

4. Pyruvate Kinase, EC 2.7.1.40
   ADP + H+ + Phosphoenolpyruvate -> ATP + pyruvate  (cytosol)
   Genes: 759350.9.peg.745

5. L-Lactate Dehydrogenase, EC 1.1.1.27
   (S)-lactate + NAD+ <-> H+ + NADH + pyruvate  (cytosol)
   Genes: 759350.9.peg.1355 or 759350.9.peg.1094

6. glucose-1-phosphate adenylyltransferase, EC 2.7.7.27
   ATP + D-Glucose 1-phosphate + H+ -> ADP alpha-D-glucoside(2-) + Diphosphate  (cytosol)
   Genes: 759350.9.peg.910

7. Polyphosphate glucokinase (EC 2.7.1.63)
   D-glucose + triphosphate(5-) -> D-Glucose 6-phosphate + H+ + Diphosphate  (cytosol)
   Genes: 759350.9.peg.1474

8. alpha-D-Glucose 6-phosphate ketol-isomerase, EC 5.1.3.15, 5.3.1.9
   D-Glucose 6-phosphate <-> beta-D-glucose 6-phosphate  (cytosol)
   Genes: 759350.9.peg.407

9. beta-D-Glucose 6-phosphate ketol-isomerase, EC 5.3.1.9
   beta-D-glucose 6-phosphate <-> D-Fructose 6-phosphate  (cytosol)
   Genes: 759350.9.peg.407

10. Phosphofructokinase, EC 2.7.1.11
   ATP + D-Fructose 6-phosphate -> ADP + D-Fructose 1,6-bisphosphate + H+  (cytosol)

11. Fructose-Bisphosphate Aldolase, EC 4.1.2.13
   D-Fructose 1,6-bisphosphate <-> Dihydroxyacetone phosphate + Glyceraldehyde 3-phosphate  (cytosol)
   Genes: 759350.9.peg.91

12. Triose-Phosphate Isomerase, EC 5.3.1.1
   Dihydroxyacetone phosphate <-> Glyceraldehyde 3-phosphate  (cytosol)
   Genes: 759350.9.peg.1096

13. Glyceraldehyde-3-Phosphate Dehydrogenase, EC 1.2.1.12, 1.2.1.59
   Glyceraldehyde 3-phosphate + NAD+ + phosphate <-> 3-Phospho-D-glyceroyl phosphate + H+ + NADH  (cytosol)
   Genes: 759350.9.peg.1275

14. Phosphoglycerate Kinase, EC 2.7.2.3
   3-Phospho-D-glycerate + ATP <-> 3-Phospho-D-glyceroyl phosphate + ADP  (cytosol)
   Genes: 759350.9.peg.1097

15. Glucose-6-Phosphate Isomerase, EC 5.3.1.9
   D-Glucose 6-phosphate <-> D-Fructose 6-phosphate  (cytosol)
   Genes: 759350.9.peg.407

16. Phosphoglucomutase, EC 5.4.2.2, 5.4.2.5, 5.4.2.8
   D-Glucose 1-phosphate <-> D-Glucose 6-phosphate  (cytosol)
   Genes: 759350.9.peg.1758 or 759350.9.peg.729

17. Hexokinase (D-Glucose:ATP), EC 2.7.1.1, 2.7.1.2
   ATP + D-glucose -> ADP + D-Glucose 6-phosphate + H+  (cytosol)

18. pyruvate dehydrogenase (dihydrolipoamide dehydrogenase)
   dihydrolipoamide + NAD+ -> H+ + lipoamide + NADH  (cytosol)
   Genes: 759350.9.peg.651 or 759350.9.peg.1761

19. Phosphoglycerate Mutase, EC 5.4.2.1, 5.4.2.11, 5.4.2.12
   D-Glycerate 2-phosphate <-> 3-Phospho-D-glycerate  (cytosol)
   Genes: 759350.9.peg.1722 or 759350.9.peg.782